Benzoate degradation - Bacillus subtilis subsp. subtilis JH642
KEGG pathway bsul00362
Organism: Bacillus subtilis subsp. subtilis JH642 (Prokaryotes > Bacteria > Bacilli > Bacillus)
Genes are placed on KEGG's reference pathway by orthology. The organism may not use every step.
Class: Metabolism > Xenobiotics biodegradation and metabolism

## Reactions
* Catechol => 2-Hydroxymuconate semialdehyde. Catechol + Oxygen <=> 2-Hydroxymuconate semialdehyde (R00816, EC 1.13.11.2). Catalysed by catechol 2,3-dioxygenase: catE (BSUA_00899).
* 2-Hydroxymuconate <=> gamma-Oxalocrotonate (R03966, EC 5.3.2.6). Catalysed by 4-oxalocrotonate tautomerase: ywhB (BSUA_03989).
* 3-Oxoadipyl-CoA => Succinyl-CoA + Acetyl-CoA. Succinyl-CoA + Acetyl-CoA <=> CoA + 3-Oxoadipyl-CoA (R00829, EC 2.3.1.16). Catalysed by acetyl-CoA acyltransferase: fadA (BSUA_03504).
* 2-Carboxy-2,5-dihydro-5-oxofuran-2-acetate <=> 2-Oxo-2,3-dihydrofuran-5-acetate. 2-Carboxy-2,5-dihydro-5-oxofuran-2-acetate <=> 2-Oxo-2,3-dihydrofuran-5-acetate + CO2 (R03470, EC 4.1.1.44). Catalysed by 4-carboxymuconolactone decarboxylase: BSUA_02882.
* 3-Hydroxypimeloyl-CoA => 3-Oxopimeloyl-CoA. 3-Hydroxypimeloyl-CoA + NAD+ <=> 3-Oxopimeloyl-CoA + NADH + H+ (R05305, EC 1.1.1.35). Catalysed by 3-hydroxyacyl-CoA dehydrogenase: fadN (BSUA_03505).
* 3-Oxopimeloyl-CoA => Glutaryl-CoA. 3-Oxopimeloyl-CoA + CoA <=> Glutaryl-CoA + Acetyl-CoA (R05586, EC 2.3.1.16). Catalysed by acetyl-CoA acyltransferase: fadA.
* Crotonoyl-CoA => (S)-3-Hydroxybutanoyl-CoA. (S)-3-Hydroxybutanoyl-CoA <=> Crotonoyl-CoA + H2O (R03026, EC 4.2.1.17). Catalysed by enoyl-CoA hydratase: fadB (BSUA_03042).
* (S)-3-Hydroxybutanoyl-CoA => Acetoacetyl-CoA. (S)-3-Hydroxybutanoyl-CoA + NADP+ <=> Acetoacetyl-CoA + NADPH + H+ (R01976, EC 1.1.1.157). Catalysed by 3-hydroxybutyryl-CoA dehydrogenase: mmgB (BSUA_02590).
* Acetoacetyl-CoA => Acetyl-CoA. 2 Acetyl-CoA <=> CoA + Acetoacetyl-CoA (R00238, EC 2.3.1.16, 2.3.1.9). Catalysed by acetyl-CoA C-acetyltransferase: yhfS (BSUA_01132), mmgA (BSUA_02591); acetyl-CoA acyltransferase: fadA.
* 3-Sulfocatechol => 2-Hydroxymuconate. 3-Sulfocatechol + Oxygen + H2O <=> 2-Hydroxymuconate + Sulfite (R07795, EC 1.13.11.2). Catalysed by catechol 2,3-dioxygenase: catE.
